A KEGG organism pathway
Organism: Marivirga salinarum (Prokaryotes > Bacteria > Bacteroidota > Marivirga)
Derived from the reference map by orthology, which does not show that the pathway is active here.
Only part of this genome's gene assignments is listed here.

Reaction sequence 1 (genes listed for only part of it):
(1) Sedoheptulose 7-phosphate <=> D-glycero-beta-D-manno-Heptose 7-phosphate (R05645, EC 5.3.1.28). Catalysed by D-sedoheptulose 7-phosphate isomerase: lpcA (QYS49_02700).
(2) D-glycero-beta-D-manno-Heptose 7-phosphate => D-glycero-beta-D-manno-Heptose 1,7-bisphosphate. Reaction R05646.
(3) D-glycero-beta-D-manno-Heptose 1,7-bisphosphate => D-glycero-beta-D-manno-Heptose 1-phosphate. Reaction R05647.
(4) D-glycero-beta-D-manno-Heptose 1-phosphate => ADP-D-glycero-beta-D-manno-heptose. ATP + D-glycero-beta-D-manno-Heptose 1-phosphate <=> Diphosphate + ADP-D-glycero-beta-D-manno-heptose (R05644, EC 2.7.7.70). Catalysed by D-glycero-beta-D-manno-heptose 1-phosphate adenylyltransferase: rfaE2 (QYS49_07765).
(5) ADP-D-glycero-beta-D-manno-heptose <=> ADP-L-glycero-beta-D-manno-heptose (R05176, EC 5.1.3.20). Catalysed by ADP-L-glycero-D-manno-heptose 6-epimerase: rfaD (QYS49_26660).

Reaction sequence 2 (genes listed for only part of it):
(1) D-Ribulose 5-phosphate => D-Arabinose 5-phosphate. Reaction R01530.
(2) D-Arabinose 5-phosphate => 3-Deoxy-D-manno-octulosonate 8-phosphate. 3-Deoxy-D-manno-octulosonate 8-phosphate + Orthophosphate <=> Phosphoenolpyruvate + D-Arabinose 5-phosphate + H2O (R03254, EC 2.5.1.55). Catalysed by 2-dehydro-3-deoxyphosphooctonate aldolase (KDO 8-P synthase): kdsA (QYS49_37655).
(3) 3-Deoxy-D-manno-octulosonate 8-phosphate => 3-Deoxy-D-manno-octulosonate. Reaction R03350.
(4) 3-Deoxy-D-manno-octulosonate => CMP-3-deoxy-D-manno-octulosonate. CTP + 3-Deoxy-D-manno-octulosonate <=> Diphosphate + CMP-3-deoxy-D-manno-octulosonate (R03351, EC 2.7.7.38). Catalysed by 3-deoxy-manno-octulosonate cytidylyltransferase (CMP-KDO synthetase): kdsB (QYS49_39305).

Reaction sequence 3 (genes listed for only part of it):
(1) D-Fructose 6-phosphate <=> D-Mannose 6-phosphate. D-Mannose 6-phosphate <=> D-Fructose 6-phosphate (R00772, EC 5.3.1.8). Catalysed by mannose-6-phosphate isomerase: QYS49_36795.
(2) D-Mannose 6-phosphate <=> D-Mannose 1-phosphate (R01818, EC 5.4.2.8). Catalysed by phosphomannomutase: glmM (QYS49_02605).
(3) D-Mannose 1-phosphate => GDP-mannose. Reaction R00885.

Reaction sequence 4 (genes listed for only part of it):
(1) D-Fructose 6-phosphate => D-Glucosamine 6-phosphate. L-Glutamine + D-Fructose 6-phosphate <=> L-Glutamate + D-Glucosamine 6-phosphate (R00768, EC 2.6.1.16). Catalysed by glutamine---fructose-6-phosphate transaminase (isomerizing): glmS (QYS49_07725).
(2) D-Glucosamine 6-phosphate => alpha-D-Glucosamine 1-phosphate. Reaction R02060.
(3) alpha-D-Glucosamine 1-phosphate => N-Acetyl-alpha-D-glucosamine 1-phosphate. Reaction R05332.
(4) N-Acetyl-alpha-D-glucosamine 1-phosphate => UDP-N-acetyl-alpha-D-glucosamine. Reaction R00416.
(5) UDP-N-acetyl-alpha-D-glucosamine => UDP-N-acetyl-3-(1-carboxyvinyl)-D-glucosamine. Phosphoenolpyruvate + UDP-N-acetyl-alpha-D-glucosamine <=> UDP-N-acetyl-3-(1-carboxyvinyl)-D-glucosamine + Orthophosphate (R00660, EC 2.5.1.7). Catalysed by UDP-N-acetylglucosamine 1-carboxyvinyltransferase: murA (QYS49_37400).
(6) UDP-N-acetyl-3-(1-carboxyvinyl)-D-glucosamine => UDP-N-acetylmuramate. UDP-N-acetylmuramate + NAD+ <=> UDP-N-acetyl-3-(1-carboxyvinyl)-D-glucosamine + NADH + H+ (R03191, EC 1.3.1.98). Catalysed by UDP-N-acetylmuramate dehydrogenase: murB (QYS49_16425). Alternatively: UDP-N-acetylmuramate + NADP+ <=> UDP-N-acetyl-3-(1-carboxyvinyl)-D-glucosamine + NADPH + H+ (R03192, EC 1.3.1.98). Catalysed by UDP-N-acetylmuramate dehydrogenase: murB.

Reaction sequence 5 (genes listed for only part of it):
(1) UDP-N-acetyl-alpha-D-glucosamine => UDP-N-acetyl-2-amino-2-deoxy-D-glucuronate. UDP-N-acetyl-alpha-D-glucosamine + 2 NAD+ + H2O <=> UDP-N-acetyl-2-amino-2-deoxy-D-glucuronate + 2 NADH + 2 H+ (R00421, EC 1.1.1.136). Catalysed by UDP-N-acetyl-D-glucosamine/UDP-N-acetyl-D-galactosamine dehydrogenase: tviB (QYS49_02375).
(2) UDP-N-acetyl-2-amino-2-deoxy-D-glucuronate <=> UDP-N-acetyl-D-galactosaminuronic acid. Reaction R08706.
(3) From the substrate of step 1: UDP-N-acetyl-alpha-D-glucosamine <=> UDP-N-acetyl-D-galactosamine. Reaction R00418.
(4) UDP-N-acetyl-D-galactosamine => UDP-N-acetyl-D-galactosaminuronic acid. UDP-N-acetyl-D-galactosamine + 2 NAD+ + H2O <=> UDP-N-acetyl-D-galactosaminuronic acid + 2 NADH + 2 H+ (R06894, EC 1.1.1.-). Catalysed by UDP-N-acetyl-D-glucosamine/UDP-N-acetyl-D-galactosamine dehydrogenase: tviB.

Reaction sequence 6 (genes listed for only part of it):
(1) D-Glucose 1-phosphate => dTDP-glucose. dTTP + D-Glucose 1-phosphate <=> Diphosphate + dTDP-glucose (R02328, EC 2.7.7.24). Catalysed by glucose-1-phosphate thymidylyltransferase: rfbA (QYS49_03940).
(2) dTDP-glucose => dTDP-4-oxo-6-deoxy-D-glucose. Reaction R06513.
(3) dTDP-4-oxo-6-deoxy-D-glucose <=> dTDP-4-dehydro-beta-L-rhamnose (R06514, EC 5.1.3.13). Catalysed by dTDP-4-dehydrorhamnose 3,5-epimerase: rfbC (QYS49_03915).
(4) dTDP-4-dehydro-beta-L-rhamnose => dTDP-6-deoxy-beta-L-talose. Reaction R10190 or R02776.

Further reactions:
UDP-N-acetyl-alpha-D-glucosamine => UDP-2-acetamido-2,6-dideoxy-beta-L-arabino-hexos-4-ulose. UDP-N-acetyl-alpha-D-glucosamine <=> UDP-2-acetamido-2,6-dideoxy-beta-L-arabino-hexos-4-ulose + H2O (R09697, EC 4.2.1.115). Catalysed by UDP-N-acetylglucosamine 4,6-dehydratase: pseB (QYS49_02400).
2,4-Bis(acetamido)-2,4,6-trideoxy-beta-L-altropyranose => Pseudaminic acid. 2,4-Bis(acetamido)-2,4,6-trideoxy-beta-L-altropyranose + Phosphoenolpyruvate + H2O <=> Pseudaminic acid + Orthophosphate (R09841, EC 2.5.1.97). Catalysed by pseudaminic acid synthase: pseI (QYS49_02435).
Sedoheptulose 7-phosphate <=> D-glycero-alpha-D-manno-Heptose 7-phosphate (R09769, EC 5.3.1.28). Catalysed by D-sedoheptulose 7-phosphate isomerase: lpcA.
alpha-D-Glucose => alpha-D-Glucose 6-phosphate. ATP + alpha-D-Glucose <=> ADP + alpha-D-Glucose 6-phosphate (R01786, EC 2.7.1.2). Catalysed by glucokinase: QYS49_34380.
2,4-Diacetamido-2,4,6-trideoxy-D-mannopyranose => N,N'-Diacetyllegionaminate. 2,4-Diacetamido-2,4,6-trideoxy-D-mannopyranose + Phosphoenolpyruvate + H2O <=> N,N'-Diacetyllegionaminate + Orthophosphate (R10304, EC 2.5.1.101). Catalysed by N,N'-diacetyllegionaminate synthase: neuB (QYS49_36485).
UDP-N-acetyl-alpha-D-glucosamine <=> UDP-N-acetyl-D-mannosamine (R00420, EC 5.1.3.14). Catalysed by UDP-N-acetylglucosamine 2-epimerase (non-hydrolysing): wecB (QYS49_02380).
UDP-glucose <=> UDP-alpha-D-galactose (R00291, EC 5.1.3.2). Catalysed by UDP-glucose 4-epimerase: galE (QYS49_29880).
alpha-D-Glucose 6-phosphate <=> D-Fructose 6-phosphate (R13199, EC 5.3.1.9). Catalysed by glucose-6-phosphate isomerase: pgi (QYS49_14565).

This pathway is Biosynthesis of nucleotide sugars - Marivirga salinarum.
KEGG pathway msaa01250
Class: Pathway map

Modules complete in this genome:
CMP-KDO biosynthesis, ribulose-5P => CMP-KDO (M00063)
ADP-LDmanHep biosynthesis, sedoheptulose-7P => ADP-LDmanHep (M00064)
UDP-ManNAcA biosynthesis, UDP-GlcNAc => UDP-ManNAcA (M01014)
GDP-Man biosynthesis, Fru-6P => GDP-Man (M01000)
